Lysine degradation in an organism or community that the file does not name
Subsystem of BF_BR_Cellulose (itsamit/BovineGut), a genome-scale metabolic model of an organism or community that the file does not name. It holds 6 reactions and 4 genes.
The model file names no subsystems; reactions are grouped by the subsystem or pathway that their identifiers have in BiGG, VMH, KEGG or MetaCyc, so a group may be only a fragment of its pathway.

1. 6-Amino-2-oxohexanoate cyclation
   2-Oxo-6-aminocaproate => delta1-Piperideine-2-carboxylate + H2O + H+  (c0br)
   Genes: unknown gene

2. N2 D 1 carboxylethyl L lysine NADP plus oxidoreductase L lysine forming, EC 1.5.1.16
   Lysopine + H2O + NADP <=> NADPH + Pyruvate + L-Lysine + H+  (c0br)
   Genes: fig|6666666.1104739.peg.21

3. 6-Amino-2-oxohexanoate cyclation
   2-Oxo-6-aminocaproate => delta1-Piperideine-2-carboxylate + H2O + H+  (c0bf)
   Genes: unknown gene

4. N2 D 1 carboxylethyl L lysine NADP plus oxidoreductase L lysine forming, EC 1.5.1.16
   Lysopine + H2O + NADP <=> NADPH + Pyruvate + L-Lysine + H+  (c0bf)
   Genes: fig|6666666.1032887.peg.3006

5. L lysine carboxy lyase cadaverine forming, EC 4.1.1.18
   L-Lysine + H+ => Cadaverine + CO2  (c0bf)
   Genes: fig|6666666.1032887.peg.772 or fig|6666666.1032887.peg.2964

6. Butanoyl-CoA:(acceptor) 2,3-oxidoreductase, EC 1.3.1.44, 1.3.8.1
   H+ + Crotonyl-CoA => Butyryl-CoA + NAD  (c0bf)